A KEGG organism pathway
Organism: Geospiza fortis (medium ground-finch) (Eukaryotes > Animals > Birds > Passeriformes)
Genes are placed on KEGG's reference pathway by orthology. The organism may not use every step.

Reaction sequence 1:
Step 1: ADP => dADP. dADP + Thioredoxin disulfide + H2O <=> Thioredoxin + ADP (R02017, EC 1.17.4.1). Catalysed by ribonucleoside-diphosphate reductase subunit M1: RRM1 (102044314); ribonucleoside-diphosphate reductase subunit M2: RRM2 (102033491), RRM2B (102036141).
Step 2: dADP <=> dATP. ATP + dADP <=> ADP + dATP (R01137, EC 2.7.4.6). Catalysed by nucleoside-diphosphate kinase: NME7 (102031936), 102036711, 102039087, 102042573, NME6 (106632078); adenylate/nucleoside-diphosphate kinase: AK9 (102034664).
Step 3: New starting compound: GDP => dGDP. dGDP + Thioredoxin disulfide + H2O <=> GDP + Thioredoxin (R02019, EC 1.17.4.1). Catalysed by ribonucleoside-diphosphate reductase subunit M1: RRM1; ribonucleoside-diphosphate reductase subunit M2: RRM2, RRM2B.
Step 4: dGDP <=> dGTP. ATP + dGDP <=> ADP + dGTP (R01857, EC 2.7.4.6). Catalysed by nucleoside-diphosphate kinase: NME7, 102036711, 102039087, 102042573, NME6; adenylate/nucleoside-diphosphate kinase: AK9.
Step 5: New starting compound: CDP => dCDP. dCDP + Thioredoxin disulfide + H2O <=> Thioredoxin + CDP (R02024, EC 1.17.4.1). Catalysed by ribonucleoside-diphosphate reductase subunit M1: RRM1; ribonucleoside-diphosphate reductase subunit M2: RRM2, RRM2B.
Step 6: dCDP <=> dCTP. ATP + dCDP <=> ADP + dCTP (R02326, EC 2.7.4.6). Catalysed by nucleoside-diphosphate kinase: NME7, 102036711, 102039087, 102042573, NME6; adenylate/nucleoside-diphosphate kinase: AK9.
Step 7: New starting compound: UDP <=> dUDP. dUDP + Thioredoxin disulfide + H2O <=> Thioredoxin + UDP (R02018, EC 1.17.4.1). Catalysed by ribonucleoside-diphosphate reductase subunit M1: RRM1; ribonucleoside-diphosphate reductase subunit M2: RRM2, RRM2B.
Step 8: dUDP <=> dUTP. ATP + dUDP <=> ADP + dUTP (R02331, EC 2.7.4.6). Catalysed by nucleoside-diphosphate kinase: NME7, 102036711, 102039087, 102042573, NME6; adenylate/nucleoside-diphosphate kinase: AK9.

Reaction sequence 2:
Step 1: AMP => IMP. AMP + H2O <=> IMP + Ammonia (R00181, EC 3.5.4.6). Catalysed by AMP deaminase: AMPD2 (102038635), AMPD1 (102039789), AMPD3 (102045151).
Step 2: IMP => Inosine. IMP + H2O <=> Inosine + Orthophosphate (R01126, EC 3.1.3.5). Catalysed by 5'-nucleotidase: 102032932, NT5C (102033167), NT5M (102034297), NT5C2 (102037524), NT5DC4 (102041420), NT5C1A (102043086); 5'-nucleotidase: NT5E (102045628).
Step 3: From the substrate of step 1: AMP => Adenosine. AMP + H2O <=> Adenosine + Orthophosphate (R00183, EC 3.1.3.5). Catalysed by 5'-nucleotidase: 102032932, NT5C, NT5M, NT5C2, NT5DC4, NT5C1A; 5'-nucleotidase: NT5E.
Step 4: Adenosine => Inosine. Adenosine + H2O <=> Inosine + Ammonia (R01560, EC 3.5.4.4). Catalysed by adenosine deaminase: ADA (102044735); purine-nucleoside/S-methyl-5'-thioadenosine phosphorylase / adenosine deaminase: LACC1 (102039645); adenosine deaminase CECR1: ADA2 (102032071).
Step 5: Inosine <=> Hypoxanthine. Inosine + Orthophosphate <=> Hypoxanthine + alpha-D-Ribose 1-phosphate (R01863, EC 2.4.2.1). Catalysed by purine-nucleoside phosphorylase: PNP (102043070); purine-nucleoside/S-methyl-5'-thioadenosine phosphorylase / adenosine deaminase: LACC1.
Step 6: Hypoxanthine => Xanthine. Hypoxanthine + NAD+ + H2O <=> Xanthine + NADH + H+ (R01768, EC 1.17.1.4). Catalysed by xanthine dehydrogenase/oxidase: XDH (102040336). Alternatively: Hypoxanthine + Oxygen + H2O <=> Xanthine + Hydrogen peroxide (R01769, EC 1.17.3.2). Catalysed by xanthine dehydrogenase/oxidase: XDH.
Step 7: Xanthine => Urate. Xanthine + NAD+ + H2O <=> Urate + NADH + H+ (R02103, EC 1.17.1.4). Catalysed by xanthine dehydrogenase/oxidase: XDH. Alternatively: Xanthine + H2O + Oxygen <=> Urate + Hydrogen peroxide (R02107, EC 1.17.3.2). Catalysed by xanthine dehydrogenase/oxidase: XDH.

Reaction sequence 3:
Step 1: UDP <=> dUDP. Reaction R02018 (RRM1, RRM2, RRM2B), as in step 7 of reaction sequence 1.
Step 2: dUDP <=> dUTP. Reaction R02331 (NME7, 102036711, 102039087, 102042573, NME6, AK9), as in step 8 of reaction sequence 1.
Step 3: dUTP => dUMP. dUTP + H2O <=> dUMP + Diphosphate (R02100, EC 3.6.1.23). Catalysed by dUTP diphosphatase: DUT (102037980).
Step 4: dUMP => dTMP. dUMP + 5,10-Methylenetetrahydrofolate <=> Dihydrofolate + dTMP (R02101, EC 2.1.1.45). Catalysed by thymidylate synthase: TYMS (102040481).
Step 5: dTMP => dTDP. ATP + dTMP <=> ADP + dTDP (R02094, EC 2.7.4.9). Catalysed by dTMP kinase: DTYMK (102043971).
Step 6: dTDP <=> dTTP. ATP + dTDP <=> ADP + dTTP (R02093, EC 2.7.4.6). Catalysed by nucleoside-diphosphate kinase: NME7, 102036711, 102039087, 102042573, NME6; adenylate/nucleoside-diphosphate kinase: AK9.

Reaction sequence 4:
Step 1: IMP => N6-(1,2-Dicarboxyethyl)-AMP. GTP + IMP + L-Aspartate <=> GDP + Orthophosphate + N6-(1,2-Dicarboxyethyl)-AMP (R01135, EC 6.3.4.4). Catalysed by adenylosuccinate synthase: ADSS2 (102039338).
Step 2: N6-(1,2-Dicarboxyethyl)-AMP => AMP. N6-(1,2-Dicarboxyethyl)-AMP <=> Fumarate + AMP (R01083, EC 4.3.2.2). Catalysed by adenylosuccinate lyase: ADSL (102037486).
Step 3: AMP <=> ADP. ATP + AMP <=> 2 ADP (R00127, EC 2.7.4.3). Catalysed by adenylate kinase: AK5 (102032553), AK1 (102033716), AK7 (102035377), AK4 (102043262), AK2 (102043593), AK8 (102044628); adenylate kinase: AK6 (102038466); adenylate/nucleoside-diphosphate kinase: AK9. Alternatively: Nucleoside triphosphate + AMP <=> NDP + ADP (R00333, EC 2.7.4.10). Catalysed by nucleoside-triphosphate--adenylate kinase: AK3 (102037617).
Step 4: ADP <=> ATP. ATP + NDP <=> ADP + Nucleoside triphosphate (R00331, EC 2.7.4.6). Catalysed by nucleoside-diphosphate kinase: NME7, 102036711, 102039087, 102042573, NME6; adenylate/nucleoside-diphosphate kinase: AK9.

Reaction sequence 5:
Step 1: IMP => Xanthosine 5'-phosphate. IMP + NAD+ + H2O <=> Xanthosine 5'-phosphate + NADH + H+ (R01130, EC 1.1.1.205). Catalysed by IMP dehydrogenase: IMPDH2 (102039294).
Step 2: Xanthosine 5'-phosphate => GMP. ATP + Xanthosine 5'-phosphate + Ammonia <=> AMP + Diphosphate + GMP (R01230, EC 6.3.5.2). Catalysed by GMP synthase (glutamine-hydrolysing): GMPS (102033423). Alternatively: ATP + Xanthosine 5'-phosphate + L-Glutamine + H2O <=> AMP + Diphosphate + GMP + L-Glutamate (R01231, EC 6.3.5.2). Catalysed by GMP synthase (glutamine-hydrolysing): GMPS.
Step 3: GMP <=> GDP. ATP + GMP <=> ADP + GDP (R00332, EC 2.7.4.8). Catalysed by guanylate kinase: GUK1 (102042486).
Step 4: GDP <=> GTP. ATP + GDP <=> ADP + GTP (R00330, EC 2.7.4.6). Catalysed by nucleoside-diphosphate kinase: NME7, 102036711, 102039087, 102042573, NME6; adenylate/nucleoside-diphosphate kinase: AK9.

Reaction sequence 6:
Step 1: UMP <=> UDP. ATP + UMP <=> ADP + UDP (R00158, EC 2.7.4.14). Catalysed by UMP-CMP kinase: CMPK1 (102041969); UMP-CMP kinase 2, mitochondrial: CMPK2 (102039126).
Step 2: UDP <=> UTP. ATP + UDP <=> ADP + UTP (R00156, EC 2.7.4.6). Catalysed by nucleoside-diphosphate kinase: NME7, 102036711, 102039087, 102042573, NME6; adenylate/nucleoside-diphosphate kinase: AK9.
Step 3: UTP => CTP. ATP + UTP + Ammonia <=> ADP + Orthophosphate + CTP (R00571, EC 6.3.4.2). Catalysed by CTP synthase: CTPS1 (102031351), CTPS2 (102036550). Alternatively: ATP + UTP + L-Glutamine + H2O <=> ADP + Orthophosphate + CTP + L-Glutamate (R00573, EC 6.3.4.2). Catalysed by CTP synthase: CTPS1, CTPS2.
Step 4: CTP <=> CDP. ATP + CDP <=> ADP + CTP (R00570, EC 2.7.4.6). Catalysed by nucleoside-diphosphate kinase: NME7, 102036711, 102039087, 102042573, NME6; adenylate/nucleoside-diphosphate kinase: AK9.

Reaction sequence 7:
Step 1: GMP => Guanosine. GMP + H2O <=> Guanosine + Orthophosphate (R01227, EC 3.1.3.5). Catalysed by 5'-nucleotidase: 102032932, NT5C, NT5M, NT5C2, NT5DC4, NT5C1A; 5'-nucleotidase: NT5E.
Step 2: Guanosine <=> Guanine. Guanosine + Orthophosphate <=> Guanine + alpha-D-Ribose 1-phosphate (R02147, EC 2.4.2.1). Catalysed by purine-nucleoside phosphorylase: PNP; purine-nucleoside/S-methyl-5'-thioadenosine phosphorylase / adenosine deaminase: LACC1.
Step 3: Guanine => Xanthine. Guanine + H2O <=> Xanthine + Ammonia (R01676, EC 3.5.4.3). Catalysed by guanine deaminase: GDA (102044298).
Step 4: Xanthine => Urate. Reaction R02103 (XDH), as in step 7 of reaction sequence 2. Alternatively: Reaction R02107 (XDH), as in step 7 of reaction sequence 2.

Further reactions:
  ADP => AMP. ADP + H2O <=> AMP + Orthophosphate (R00122, EC 3.6.1.5). Catalysed by apyrase: ENTPD3 (102034288), ENTPD8 (102040449), 102040618, 102040786, ENTPD1 (102043720).
  Adenine <=> AMP. AMP + Diphosphate <=> Adenine + 5-Phospho-alpha-D-ribose 1-diphosphate (R00190, EC 2.4.2.7). Catalysed by adenine phosphoribosyltransferase: APRT (102037056).
  Hypoxanthine => IMP. IMP + Diphosphate <=> Hypoxanthine + 5-Phospho-alpha-D-ribose 1-diphosphate (R01132, EC 2.4.2.8). Catalysed by hypoxanthine phosphoribosyltransferase: HPRT1 (102039954).
  GDP => GMP. GDP + H2O <=> GMP + Orthophosphate (R00328, EC 3.6.1.5, 3.6.1.6). Catalysed by apyrase: ENTPD3, ENTPD8, 102040618, 102040786, ENTPD1; ectonucleoside triphosphate diphosphohydrolase 5/6: ENTPD5 (102033650), ENTPD6 (102035287); soluble calcium-activated nucleotidase 1: CANT1 (102035478); ectonucleoside triphosphate diphosphohydrolase 4: ENTPD4 (102044536).
  GMP => IMP. IMP + Ammonia + NADP+ <=> GMP + NADPH + H+ (R01134, EC 1.7.1.7). Catalysed by GMP reductase: GMPR (102035056).
  Deoxyguanosine => dGMP. ATP + Deoxyguanosine <=> ADP + dGMP (R01967, EC 2.7.1.113). Catalysed by deoxycitidine/deoxyadenosine/deoxyguanosine kinase: DCK (102035084), 102038779.
  dGMP => Deoxyguanosine. dGMP + H2O <=> Deoxyguanosine + Orthophosphate (R01968, EC 3.1.3.5, 3.1.3.89). Catalysed by 5'-nucleotidase: 102032932, NT5C, NT5M, NT5C2, NT5DC4, NT5C1A; 5'-deoxynucleotidase: HDDC2 (102043173); 5'-nucleotidase: NT5E.
  Deoxyguanosine <=> Guanine. Deoxyguanosine + Orthophosphate <=> Guanine + 2-Deoxy-D-ribose 1-phosphate (R01969, EC 2.4.2.1). Catalysed by purine-nucleoside phosphorylase: PNP.
  Guanine => GMP. GMP + Diphosphate <=> Guanine + 5-Phospho-alpha-D-ribose 1-diphosphate (R01229, EC 2.4.2.8). Catalysed by hypoxanthine phosphoribosyltransferase: HPRT1.
  dGMP <=> dGDP. ATP + dGMP <=> ADP + dGDP (R02090, EC 2.7.4.8). Catalysed by guanylate kinase: GUK1.
  CDP => CMP. CDP + H2O <=> CMP + Orthophosphate (R00514, EC 3.6.1.5). Catalysed by apyrase: ENTPD3, ENTPD8, 102040618, 102040786, ENTPD1.
  UMP => Uridine. UMP + H2O <=> Uridine + Orthophosphate (R00963, EC 3.1.3.5). Catalysed by 5'-nucleotidase: 102032932, NT5C, NT5M, NT5C2, NT5DC4, NT5C1A; 5'-nucleotidase: NT5E.
  Uridine => UMP. ATP + Uridine <=> ADP + UMP (R00964, EC 2.7.1.48). Catalysed by uridine kinase: UCKL1 (102034285), UCK2 (102035483), 102044665, UCK1 (102045460).
  Uridine => UMP. GTP + Uridine <=> GDP + UMP (R00968, EC 2.7.1.48). Catalysed by uridine kinase: UCKL1, UCK2, 102044665, UCK1.
  Uridine <=> Uracil. Uridine + Orthophosphate <=> Uracil + alpha-D-Ribose 1-phosphate (R01876, EC 2.4.2.3). Catalysed by uridine phosphorylase: UPP1 (102041367), UPP2 (102042590).
  CMP => Cytidine. CMP + H2O <=> Cytidine + Orthophosphate (R00511, EC 3.1.3.5, 3.1.3.91). Catalysed by 5'-nucleotidase: 102032932, NT5C, NT5M, NT5C2, NT5DC4, NT5C1A; 5'-nucleotidase: NT5E; 7-methylguanosine nucleotidase: NT5C3B (102034488), NT5C3A (102040787).
  Cytidine => CMP. ATP + Cytidine <=> ADP + CMP (R00513, EC 2.7.1.48). Catalysed by uridine kinase: UCKL1, UCK2, 102044665, UCK1.
  CMP <=> CDP. ATP + CMP <=> ADP + CDP (R00512, EC 2.7.4.14). Catalysed by UMP-CMP kinase: CMPK1; UMP-CMP kinase 2, mitochondrial: CMPK2.
  Cytidine => CMP. GTP + Cytidine <=> GDP + CMP (R00517, EC 2.7.1.48). Catalysed by uridine kinase: UCKL1, UCK2, 102044665, UCK1.
  Cytidine => Uridine. Cytidine + H2O <=> Uridine + Ammonia (R01878, EC 3.5.4.5). Catalysed by cytidine deaminase: CDA (102034696).
  dCMP => dUMP. dCMP + H2O <=> dUMP + Ammonia (R01663, EC 3.5.4.12). Catalysed by dCMP deaminase: DCTD (102036682).
  dUMP => dUDP. ATP + dUMP <=> ADP + dUDP (R02098, EC 2.7.4.9). Catalysed by dTMP kinase: DTYMK.
  dUMP => Deoxyuridine. dUMP + H2O <=> Deoxyuridine + Orthophosphate (R02102, EC 3.1.3.5, 3.1.3.89). Catalysed by 5'-nucleotidase: 102032932, NT5C, NT5M, NT5C2, NT5DC4, NT5C1A; 5'-deoxynucleotidase: HDDC2; 5'-nucleotidase: NT5E.
  Deoxyuridine => dUMP. ATP + Deoxyuridine <=> ADP + dUMP (R02099, EC 2.7.1.21). Catalysed by thymidine kinase: 102033973, 102034143, TK2 (102042031).
  dCMP => Deoxycytidine. dCMP + H2O <=> Deoxycytidine + Orthophosphate (R01664, EC 3.1.3.5, 3.1.3.89). Catalysed by 5'-nucleotidase: 102032932, NT5C, NT5M, NT5C2, NT5DC4, NT5C1A; 5'-deoxynucleotidase: HDDC2; 5'-nucleotidase: NT5E.
  Deoxycytidine => dCMP. ATP + Deoxycytidine <=> ADP + dCMP (R01666, EC 2.7.1.74). Catalysed by deoxycitidine/deoxyadenosine/deoxyguanosine kinase: DCK, 102038779.
  dCMP <=> dCDP. ATP + dCMP <=> ADP + dCDP (R01665, EC 2.7.4.14). Catalysed by UMP-CMP kinase: CMPK1; UMP-CMP kinase 2, mitochondrial: CMPK2.
  Deoxycytidine => Deoxyuridine. Deoxycytidine + H2O <=> Deoxyuridine + Ammonia (R02485, EC 3.5.4.5). Catalysed by cytidine deaminase: CDA.
  dTMP => Thymidine. dTMP + H2O <=> Thymidine + Orthophosphate (R01569, EC 3.1.3.5, 3.1.3.89). Catalysed by 5'-nucleotidase: 102032932, NT5C, NT5M, NT5C2, NT5DC4, NT5C1A; 5'-deoxynucleotidase: HDDC2; 5'-nucleotidase: NT5E.
  Thymidine => dTMP. ATP + Thymidine <=> ADP + dTMP (R01567, EC 2.7.1.21). Catalysed by thymidine kinase: 102033973, 102034143, TK2.
  dTDP => dTMP. dTDP + H2O <=> dTMP + Orthophosphate (R02092, EC 3.6.1.5). Catalysed by apyrase: ENTPD3, ENTPD8, 102040618, 102040786, ENTPD1.
  dTTP => dTDP. dTTP + H2O <=> dTDP + Orthophosphate (R02095, EC 3.6.1.5). Catalysed by apyrase: ENTPD3, ENTPD8, 102040618, 102040786, ENTPD1.
  dTTP => dTMP. dTTP + H2O <=> dTMP + Diphosphate (R11323, EC 3.6.1.9, 3.6.1.-). Catalysed by ectonucleotide pyrophosphatase/phosphodiesterase family member 1/3: ENPP3 (102041608), ENPP1 (102041643); putative bifunctional nucleoside triphosphate pyrophosphatase / methyltransferase: ASMTL (102038329).
  Adenosine <=> AMP. ATP + Adenosine <=> ADP + AMP (R00185, EC 2.7.1.20). Catalysed by adenosine kinase: ADK (102037356).
  Adenosine <=> Adenine. Adenosine + Orthophosphate <=> Adenine + alpha-D-Ribose 1-phosphate (R01561, EC 2.4.2.1). Catalysed by purine-nucleoside phosphorylase: PNP; purine-nucleoside/S-methyl-5'-thioadenosine phosphorylase / adenosine deaminase: LACC1.
  Xanthine => Xanthosine 5'-phosphate. Xanthosine 5'-phosphate + Diphosphate <=> Xanthine + 5-Phospho-alpha-D-ribose 1-diphosphate (R02142, EC 2.4.2.8). Catalysed by hypoxanthine phosphoribosyltransferase: HPRT1.
  Xanthosine 5'-phosphate => Xanthosine. Xanthosine 5'-phosphate + H2O <=> Xanthosine + Orthophosphate (R02719, EC 3.1.3.5). Catalysed by 5'-nucleotidase: 102032932, NT5C, NT5M, NT5C2, NT5DC4, NT5C1A; 5'-nucleotidase: NT5E.
  Xanthosine <=> Xanthine. Xanthosine + Orthophosphate <=> Xanthine + alpha-D-Ribose 1-phosphate (R02297, EC 2.4.2.1). Catalysed by purine-nucleoside phosphorylase: PNP.
  ATP => ADP. ATP + H2O <=> ADP + Orthophosphate (R00086, EC 3.6.1.15, 3.6.1.5, 3.6.1.-). Catalysed by adenosinetriphosphatase: ENTPD2 (102031893); apyrase: ENTPD3, ENTPD8, 102040618, 102040786, ENTPD1; nucleoside-triphosphatase: NTPCR (102042018).
  ATP => AMP. ATP + H2O <=> AMP + Diphosphate (R00087, EC 3.6.1.9). Catalysed by ectonucleotide pyrophosphatase/phosphodiesterase family member 1/3: ENPP3, ENPP1.
  GTP => GDP. GTP + H2O <=> GDP + Orthophosphate (R00335, EC 3.6.1.5). Catalysed by apyrase: ENTPD3, ENTPD8, 102040618, 102040786, ENTPD1.
  GTP => GMP. GTP + H2O <=> GMP + Diphosphate (R00426, EC 3.6.1.9). Catalysed by ectonucleotide pyrophosphatase/phosphodiesterase family member 1/3: ENPP3, ENPP1.
  UTP => UDP. UTP + H2O <=> UDP + Orthophosphate (R00159, EC 3.6.1.5). Catalysed by apyrase: ENTPD3, ENTPD8, 102040618, 102040786, ENTPD1.
  UTP => UMP. UTP + H2O <=> UMP + Diphosphate (R00662, EC 3.6.1.9, 3.6.1.-). Catalysed by ectonucleotide pyrophosphatase/phosphodiesterase family member 1/3: ENPP3, ENPP1; putative bifunctional nucleoside triphosphate pyrophosphatase / methyltransferase: ASMTL.
  CTP => CMP. CTP + H2O <=> CMP + Diphosphate (R00515, EC 3.6.1.9, 3.6.1.-). Catalysed by ectonucleotide pyrophosphatase/phosphodiesterase family member 1/3: ENPP3, ENPP1; putative bifunctional nucleoside triphosphate pyrophosphatase / methyltransferase: ASMTL.
  CTP => CDP. CTP + H2O <=> CDP + Orthophosphate (R00569, EC 3.6.1.5). Catalysed by apyrase: ENTPD3, ENTPD8, 102040618, 102040786, ENTPD1.
  XTP => Xanthosine 5'-phosphate. XTP + H2O <=> Xanthosine 5'-phosphate + Diphosphate (R02720, EC 3.6.1.66). Catalysed by XTP/dITP diphosphohydrolase: ITPA (102031902).
  dIDP <=> dITP. ATP + dIDP <=> ADP + dITP (R03530, EC 2.7.4.6). Catalysed by nucleoside-diphosphate kinase: NME7, 102036711, 102039087, 102042573, NME6; adenylate/nucleoside-diphosphate kinase: AK9.
  dITP => 2'-Deoxyinosine 5'-phosphate. dITP + H2O <=> 2'-Deoxyinosine 5'-phosphate + Diphosphate (R03531, EC 3.6.1.66). Catalysed by XTP/dITP diphosphohydrolase: ITPA.
  2'-Deoxyinosine 5'-phosphate => Deoxyinosine. 2'-Deoxyinosine 5'-phosphate + H2O <=> Deoxyinosine + Orthophosphate (R12958, EC 3.1.3.5, 3.1.3.89). Catalysed by 5'-nucleotidase: 102032932, NT5C, NT5M, NT5C2, NT5DC4, NT5C1A; 5'-deoxynucleotidase: HDDC2; 5'-nucleotidase: NT5E.
  Deoxyinosine <=> Hypoxanthine. Deoxyinosine + Orthophosphate <=> Hypoxanthine + 2-Deoxy-D-ribose 1-phosphate (R02748, EC 2.4.2.1). Catalysed by purine-nucleoside phosphorylase: PNP.
  ITP => IDP. ITP + H2O <=> IDP + Orthophosphate (R00719, EC 3.6.1.5). Catalysed by apyrase: ENTPD3, ENTPD8, 102040618, 102040786, ENTPD1.
  IDP <=> ITP. ATP + IDP <=> ADP + ITP (R00722, EC 2.7.4.6). Catalysed by nucleoside-diphosphate kinase: NME7, 102036711, 102039087, 102042573, NME6; adenylate/nucleoside-diphosphate kinase: AK9.
  IDP => IMP. IDP + H2O <=> IMP + Orthophosphate (R00961, EC 3.6.1.5, 3.6.1.6). Catalysed by apyrase: ENTPD3, ENTPD8, 102040618, 102040786, ENTPD1; ectonucleoside triphosphate diphosphohydrolase 5/6: ENTPD5, ENTPD6; soluble calcium-activated nucleotidase 1: CANT1; ectonucleoside triphosphate diphosphohydrolase 4: ENTPD4.
  dAMP <=> dADP. ATP + dAMP <=> ADP + dADP (R01547, EC 2.7.4.3). Catalysed by adenylate kinase: AK5, AK1, AK7, AK4, AK2, AK8; adenylate kinase: AK6; adenylate/nucleoside-diphosphate kinase: AK9.
  dAMP => Deoxyadenosine. dAMP + H2O <=> Deoxyadenosine + Orthophosphate (R02088, EC 3.1.3.5, 3.1.3.89). Catalysed by 5'-nucleotidase: 102032932, NT5C, NT5M, NT5C2, NT5DC4, NT5C1A; 5'-deoxynucleotidase: HDDC2; 5'-nucleotidase: NT5E.
  Deoxyadenosine => dAMP. ATP + Deoxyadenosine <=> ADP + dAMP (R02089, EC 2.7.1.76). Catalysed by deoxycitidine/deoxyadenosine/deoxyguanosine kinase: DCK, 102038779.
  Deoxyadenosine => Deoxyinosine. Deoxyadenosine + H2O <=> Deoxyinosine + Ammonia (R02556, EC 3.5.4.4). Catalysed by adenosine deaminase: ADA; adenosine deaminase CECR1: ADA2.
  Deoxyadenosine <=> Adenine. Deoxyadenosine + Orthophosphate <=> Adenine + 2-Deoxy-D-ribose 1-phosphate (R02557, EC 2.4.2.1). Catalysed by purine-nucleoside phosphorylase: PNP.

This pathway is Nucleotide metabolism - Geospiza fortis (medium ground-finch).
KEGG pathway gfr01232
Class: Pathway map

Modules complete in this genome:
  Adenine ribonucleotide biosynthesis, IMP => ADP,ATP (M00049)
  Guanine ribonucleotide biosynthesis, IMP => GDP,GTP (M00050)
  Pyrimidine ribonucleotide biosynthesis, UMP => UDP/UTP,CDP/CTP (M00052)
  Deoxyribonucleotide biosynthesis, ADP/GDP/CDP/UDP => dATP/dGTP/dCTP/dUTP (M00053)
  Pyrimidine deoxyribonucleotide biosynthesis, UDP => dTTP (M00938)
  Guanine ribonucleotide degradation, GMP => Urate (M00959)
  Adenine ribonucleotide degradation, AMP => Urate (M00958)
